Generated by homology with MetaCyc database (JunGeng/Microbiota-D3): genome-scale metabolic model of Phocaeicola vulgatus ATCC 8482
File Bacteroides_vulgatus_ATCC_8482_Metacyc.xml in the GitHub repository JunGeng/Microbiota-D3.
This file was generated using the exportModel function in RAVEN Toolbox 2.0 and OutputSBML in libSBML

The model has 800 reactions, 1106 metabolites and 764 genes. Metabolites by compartment: system 1106.

Subsystems (reactions, genes):
- Reactions with no subsystem: 258, 254
- tRNA charging: 16, 16
- heterolactic fermentation: 12, 13
- Bifidobacterium shunt: 11, 13
- L-histidine biosynthesis: 10, 8
- glycolysis III (from glucose): 10, 13
- glycolysis I (from glucose 6-phosphate): 9, 12
- gluconeogenesis I: 9, 12
- mixed acid fermentation: 9, 10
- folate transformations II: 8, 9
- flavin biosynthesis I (bacteria and plants): 8, 6
- purine nucleobases degradation II (anaerobic): 8, 8
- gluconeogenesis III: 8, 12
- glycolysis II (from fructose 6-phosphate): 8, 11
- glycolysis IV (plant cytosol): 8, 11
- gluconeogenesis II (Methanobacterium thermoautotrophicum): 8, 12
- methylaspartate cycle: 8, 12
- methylerythritol phosphate pathway II: 7, 8
- folate transformations I: 7, 9
- Entner-Doudoroff pathway I: 7, 8
- formaldehyde assimilation III (dihydroxyacetone cycle): 7, 8
- superpathway of glucose and xylose degradation: 7, 9
- palmitate biosynthesis II (bacteria and plants): 7, 2
- Rubisco shunt: 7, 8
- methylerythritol phosphate pathway I: 6, 7
- L-tryptophan biosynthesis: 6, 8
- formaldehyde assimilation I (serine pathway): 6, 7
- N10-formyl-tetrahydrofolate biosynthesis: 6, 8
- flavin biosynthesis III (fungi): 6, 5
- UDP-N-acetylmuramoyl-pentapeptide biosynthesis I (meso-diaminopimelate containing): 6, 6
- UDP-N-acetylmuramoyl-pentapeptide biosynthesis II (lysine-containing): 6, 6
- 3-hydroxypropanoate/4-hydroxybutanate cycle: 6, 9
- TCA cycle IV (2-oxoglutarate decarboxylase): 6, 7
- TCA cycle V (2-oxoglutarate:ferredoxin oxidoreductase): 6, 10
- anaerobic energy metabolism (invertebrates, mitochondrial): 6, 9
- Calvin-Benson-Bassham cycle: 6, 7
- formaldehyde assimilation II (assimilatory RuMP Cycle): 6, 8
- pyrimidine deoxyribonucleotides de novo biosynthesis I: 6, 5
- superpathway of pyrimidine deoxyribonucleotides de novo biosynthesis (E. coli): 6, 5
- L-lysine biosynthesis I: 6, 7
- L-lysine biosynthesis VI: 6, 7
- oleate biosynthesis IV (anaerobic): 6, 2
- inosine-5'-phosphate biosynthesis II: 5, 5
- ppGpp biosynthesis: 5, 4
- partial TCA cycle (obligate autotrophs): 5, 8
- 1,3-propanediol biosynthesis (engineered): 5, 7
- poly(ribitol phosphate) wall teichoic acid biosynthesis I (B. subtilis): 5, 5
- Entner-Doudoroff pathway II (non-phosphorylative): 5, 5
- anhydromuropeptides recycling I: 5, 5
- glycerol degradation to butanol: 5, 6
- 3-hydroxypropanoate cycle: 5, 8
- TCA cycle I (prokaryotic): 5, 6
- TCA cycle II (plants and fungi): 5, 6
- incomplete reductive TCA cycle: 5, 11
- pyruvate fermentation to propanoate I: 5, 7
- reductive TCA cycle I: 5, 9
- reductive TCA cycle II: 5, 9
- glycolysis V (Pyrococcus): 5, 7
- pyridoxal 5'-phosphate biosynthesis I: 5, 7
- pyrimidine deoxyribonucleotides de novo biosynthesis III: 5, 4
- UMP biosynthesis III: 5, 7
- L-lysine biosynthesis II: 5, 6
- L-lysine biosynthesis III: 5, 6
- cob(II)yrinate a,c-diamide biosynthesis I (early cobalt insertion): 5, 4
- 1-butanol autotrophic biosynthesis (engineered): 5, 6
- CMP-legionaminate biosynthesis I: 4, 4
- NAD de novo biosynthesis I (from aspartate): 4, 4
- L-isoleucine biosynthesis II: 4, 4
- CMP-8-amino-3,8-dideoxy-D-manno-octulosonate biosynthesis: 4, 5
- inosine-5'-phosphate biosynthesis I: 4, 4
- guanosine ribonucleotides de novo biosynthesis: 4, 5
- L-histidine degradation III: 4, 6
- 5-aminoimidazole ribonucleotide biosynthesis I: 4, 3
- 5-aminoimidazole ribonucleotide biosynthesis II: 4, 4
- superpathway of 5-aminoimidazole ribonucleotide biosynthesis: 4, 4
- L-citrulline biosynthesis: 4, 6
- L-proline biosynthesis III: 4, 4
- UDP-N-acetyl-D-galactosamine biosynthesis II: 4, 5
- poly(ribitol phosphate) wall teichoic acid biosynthesis II (S. aureus): 4, 4
- L-rhamnose degradation I: 4, 4
- sucrose biosynthesis I (from photosynthesis): 4, 5
- C4 photosynthetic carbon assimilation cycle, PEPCK type: 4, 4
- D-galacturonate degradation I: 4, 6
- D-galactose degradation I (Leloir pathway): 4, 7
- D-galactose degradation V (Leloir pathway): 4, 7
- TCA cycle III (animals): 4, 5
- TCA cycle VII (acetate-producers): 4, 4
- TCA cycle VIII (helicobacter): 4, 7
- superpathway of glyoxylate cycle and fatty acid degradation: 4, 5
- flavin biosynthesis II (archaea): 4, 5
- pyrimidine deoxyribonucleotides biosynthesis from CTP: 4, 4
- pyrimidine deoxyribonucleotides de novo biosynthesis IV: 4, 4
- superpathway of fermentation (Chlamydomonas reinhardtii): 4, 4
- UMP biosynthesis I: 4, 5
- UMP biosynthesis II: 4, 5
- UDP-N-acetyl-beta-L-fucosamine biosynthesis: 4, 5
- Entner-Doudoroff pathway III (semi-phosphorylative): 4, 7
- ethylene biosynthesis V (engineered): 4, 5
- chorismate biosynthesis from 3-dehydroquinate: 4, 4
- spermidine biosynthesis II: 4, 5
- anaerobic energy metabolism (invertebrates, cytosol): 4, 5
- photosynthetic 3-hydroxybutanoate biosynthesis (engineered): 4, 5
- lipid IVA biosynthesis: 4, 4
- pentose phosphate pathway (non-oxidative branch): 4, 4
- type IV lipoteichoic acid biosynthesis (S. pneumoniae): 4, 7
- GDP-mannose biosynthesis: 4, 5
- UDP-N-acetylmuramoyl-pentapeptide biosynthesis III (meso-diaminopimelate containing): 4, 4
- UDP-N-acetyl-D-glucosamine biosynthesis II: 3, 3
- nicotine biosynthesis: 3, 3
- superpathway of nicotine biosynthesis: 3, 3
- L-isoleucine biosynthesis IV: 3, 3
- CMP-3-deoxy-D-manno-octulosonate biosynthesis: 3, 3
- 2-carboxy-1,4-naphthoquinol biosynthesis: 3, 3
- purine ribonucleosides degradation: 3, 1
- inosine-5'-phosphate biosynthesis III: 3, 4
- inosine 5'-phosphate degradation: 3, 3
- L-histidine degradation I: 3, 4
- L-histidine degradation II: 3, 4
- L-histidine degradation VI: 3, 4
- L-methionine biosynthesis I: 3, 4
- L-homoserine biosynthesis: 3, 3
- L-methionine biosynthesis IV (archaea): 3, 5
- toxoflavin biosynthesis: 3, 3
- stellatic acid biosynthesis: 3, 1
- purine deoxyribonucleosides salvage: 3, 3
- CDP-diacylglycerol biosynthesis II: 3, 3
- CDP-diacylglycerol biosynthesis III: 3, 3
- L-Ndelta-acetylornithine biosynthesis: 3, 3
- L-ornithine biosynthesis II: 3, 3
- L-proline biosynthesis I: 3, 3
- chitin derivatives degradation: 3, 4
- sucrose biosynthesis II: 3, 3
- formaldehyde oxidation I: 3, 4
- pentose phosphate pathway (oxidative branch) I: 3, 4
- Escherichia coli serotype O86 O-antigen biosynthesis: 3, 4
- Escherichia coli serotype O9a O-antigen biosynthesis: 3, 3
- poly(3-O-beta-D-glucopyranosyl-N-acetylgalactosamine 1-phosphate) wall teichoic acid biosynthesis: 3, 3
- poly(glycerol phosphate) wall teichoic acid biosynthesis: 3, 3
- C4 photosynthetic carbon assimilation cycle, NAD-ME type: 3, 4
- stachyose degradation: 3, 3
- L-isoleucine biosynthesis I (from threonine): 3, 3
- L-serine biosynthesis I: 3, 3
- formaldehyde oxidation VII (THF pathway): 3, 3
- purine nucleobases degradation I (anaerobic): 3, 4
- formate assimilation into 5,10-methylenetetrahydrofolate: 3, 3
- reductive acetyl coenzyme A pathway I (homoacetogenic bacteria): 3, 3
- L-arginine biosynthesis IV (archaebacteria): 3, 5
- thiazole biosynthesis I (facultative anaerobic bacteria): 3, 5
- pyrimidine deoxyribonucleotides de novo biosynthesis II: 3, 4
- pyrimidine deoxyribonucleosides salvage: 3, 2
- pyrimidine deoxyribonucleotide phosphorylation: 3, 3
- dTDP-4-O-demethyl-beta-L-noviose biosynthesis: 3, 3
- dTDP-L-daunosamine biosynthesis: 3, 3
- dTDP-L-rhamnose biosynthesis: 3, 3
- CMP-diacetamido-8-epilegionaminic acid biosynthesis: 3, 5
- 4-deoxy-L-threo-hex-4-enopyranuronate degradation: 3, 6
- UTP and CTP de novo biosynthesis: 3, 4
- adenosylcobinamide-GDP biosynthesis from cobyrinate a,c-diamide: 3, 3
- glyoxylate cycle: 3, 4
- bacilysin biosynthesis: 3, 3
- pyruvate fermentation to butanoate: 3, 3
- L-arginine degradation IV (arginine decarboxylase/agmatine deiminase pathway): 3, 3
- putrescine biosynthesis II: 3, 3
- adenosine ribonucleotides de novo biosynthesis: 3, 3
- pyruvate fermentation to acetate II: 3, 3
- pyruvate fermentation to acetate IV: 3, 3
- octanoyl-[acyl-carrier protein] biosynthesis (mitochondria, yeast): 3, 2
- nicotine degradation II (pyrrolidine pathway): 3, 1
- beta-(1,4)-mannan degradation: 3, 4
- coenzyme A biosynthesis I (prokaryotic): 3, 2
- ajugose biosynthesis II (galactinol-independent): 3, 1
- pentose phosphate pathway (partial): 3, 3
- L-ascorbate biosynthesis I (L-galactose pathway): 3, 4
- L-lysine biosynthesis V: 3, 3
- 1,5-anhydrofructose degradation: 3, 4
- propanoyl CoA degradation I: 3, 6
- UDP-N-acetyl-D-galactosamine biosynthesis III: 2, 2
- UDP-N-acetyl-D-glucosamine biosynthesis I: 2, 2
- pyruvate fermentation to butanol I: 2, 2
- Kdo transfer to lipid IVA I: 2, 1
- adenine and adenosine salvage III: 2, 2
- adenosine nucleotides degradation II: 2, 2
- adenosine nucleotides degradation I: 2, 2
- adenine salvage: 2, 2
- tetrahydrofolate biosynthesis: 2, 2
- guanine and guanosine salvage: 2, 2
- preQ0 biosynthesis: 2, 2
- all-trans-farnesol biosynthesis: 2, 1
- bisabolene biosynthesis (engineered): 2, 1
- trans, trans-farnesyl diphosphate biosynthesis: 2, 1
- folate polyglutamylation: 2, 2
- glycine betaine degradation I: 2, 2
- photorespiration: 2, 3
- muropeptide degradation: 2, 3
- ethylene glycol degradation: 2, 2
- D-arabinose degradation I: 2, 2
- CDP-diacylglycerol biosynthesis I: 2, 2
- glucosylglycerol biosynthesis: 2, 2
- N-acetylglucosamine degradation I: 2, 3
- phytate degradation I: 2, 1
- GDP-glucose biosynthesis: 2, 2
- glucose and glucose-1-phosphate degradation: 2, 2
- glycogen degradation I: 2, 2
- sucrose degradation III (sucrose invertase): 2, 2
- trehalose degradation V: 2, 2
- NAD/NADP-NADH/NADPH cytosolic interconversion (yeast): 2, 2
- superpathway of glycolysis and the Entner-Doudoroff pathway: 2, 3
- beta-D-galactosaminyl-(1rarr3)-N-acetyl-alpha-D-galactosamine biosynthesis: 2, 3
- enterobacterial common antigen biosynthesis: 2, 2
- GDP-D-perosamine biosynthesis: 2, 2
- tetrahydrofolate salvage from 5,10-methenyltetrahydrofolate: 2, 3
- C4 photosynthetic carbon assimilation cycle, NADP-ME type: 2, 2
- glyoxylate assimilation: 2, 2
- mycolyl-arabinogalactan-peptidoglycan complex biosynthesis: 2, 2
- superpathway of UDP-glucose-derived O-antigen building blocks biosynthesis: 2, 2
- nucleoside and nucleotide degradation (archaea): 2, 2
- L-phenylalanine biosynthesis III (cytosolic, plants): 2, 2
- D-galactose detoxification: 2, 2
- glutathione-mediated detoxification I: 2, 2
- methyl phomopsenoate biosynthesis: 2, 1
- flavin biosynthesis IV (mammalian): 2, 1
- polymyxin resistance: 2, 2
- thiazole biosynthesis II (aerobic bacteria): 2, 4
- conversion of succinate to propanoate: 2, 3
- dTDP-3-acetamido-3,6-dideoxy-alpha-D-glucose biosynthesis: 2, 2
- dTDP-3-acetamido-alpha-D-fucose biosynthesis: 2, 2
- dTDP-6-deoxy-alpha-D-allose biosynthesis: 2, 2
- dTDP-D-beta-fucofuranose biosynthesis: 2, 2
- dTDP-D-desosamine biosynthesis: 2, 2
- dTDP-D-forosamine biosynthesis: 2, 2
- dTDP-D-olivose, dTDP-D-oliose and dTDP-D-mycarose biosynthesis: 2, 2
- dTDP-D-ravidosamine and dTDP-4-acetyl-D-ravidosamine biosynthesis: 2, 2
- dTDP-L-megosamine biosynthesis: 2, 2
- dTDP-L-mycarose biosynthesis: 2, 2
- dTDP-L-olivose biosynthesis: 2, 2
- dTDP-N-acetylthomosamine biosynthesis: 2, 2
- dTDP-N-acetylviosamine biosynthesis: 2, 2
- dTDP-alpha-D-mycaminose biosynthesis: 2, 2
- dTDP-beta-L-4-epi-vancosamine biosynthesis: 2, 2
- dTDP-beta-L-digitoxose biosynthesis: 2, 2
- L-alanine degradation II (to D-lactate): 2, 2
- tRNA-uridine 2-thiolation (bacteria): 2, 2
- L-isoleucine biosynthesis III: 2, 2
- L-valine biosynthesis: 2, 2
- pyruvate fermentation to isobutanol (engineered): 2, 2
- UDP-N-acetyl-beta-L-quinovosamine biosynthesis: 2, 4
- purine deoxyribonucleosides degradation I: 2, 1
- purine deoxyribonucleosides degradation II: 2, 1
- 3,6-anhydro-alpha-L-galactopyranose degradation: 2, 5
- D-fructuronate degradation: 2, 4
- biotin biosynthesis from 8-amino-7-oxononanoate I: 2, 2
- pyrimidine ribonucleosides salvage I: 2, 1
- archaetidylserine and archaetidylethanolamine biosynthesis: 2, 1
- adenosylcobinamide-GDP salvage from cobinamide I: 2, 1
- adenosylcobinamideGDP salvage from cobinamide II: 2, 2
- superpathway of adenosylcobalamin salvage from cobinamide I: 2, 1
- superpathway of adenosylcobalamin salvage from cobinamide II: 2, 2
- L-glutamine biosynthesis III: 2, 2
- L-phenylalanine biosynthesis I: 2, 1
- salinosporamide A biosynthesis: 2, 2
- CMP phosphorylation: 2, 3
- CDP-4-dehydro-3,6-dideoxy-D-glucose biosynthesis: 2, 2
- ethylene glycol biosynthesis (engineered): 2, 2
- 3-dehydroquinate biosynthesis II (archaea): 2, 3
- ectoine biosynthesis: 2, 3
- grixazone biosynthesis: 2, 3
- norspermidine biosynthesis: 2, 3
- L-arginine biosynthesis I (via L-ornithine): 2, 4
- L-arginine biosynthesis II (acetyl cycle): 2, 4
- L-arginine biosynthesis III (via N-acetyl-L-citrulline): 2, 4
- cob(II)yrinate a,c-diamide biosynthesis II (late cobalt incorporation): 2, 1
- L-arabinose degradation I: 2, 2
- sulfate activation for sulfonation: 2, 3
- L-cysteine biosynthesis VI (from L-methionine): 2, 2
- S-adenosyl-L-methionine cycle I: 2, 2
- autoinducer AI-2 biosynthesis I: 2, 2
- autoinducer AI-2 biosynthesis II (Vibrio): 2, 2
- L-cysteine biosynthesis I: 2, 2
- L-lysine fermentation to acetate and butanoate: 2, 2
- acetate and ATP formation from acetyl-CoA I: 2, 2
- acetylene degradation: 2, 2
- ethanolamine utilization: 2, 2
- gallate degradation III (anaerobic): 2, 2
- methanogenesis from acetate: 2, 2
- lipoate biosynthesis and incorporation I: 2, 2
- CDP-D-arabitol biosynthesis: 2, 2
- nicotine degradation IV: 2, 1
- di-trans,poly-cis-undecaprenyl phosphate biosynthesis: 2, 2
- fatty acid biosynthesis initiation III: 2, 1
- mupirocin biosynthesis: 2, 2
- fatty acid biosynthesis initiation II: 2, 2
- superpathway of fatty acid biosynthesis initiation (E. coli): 2, 2
- phosphopantothenate biosynthesis I: 2, 2
- gondoate biosynthesis (anaerobic): 2, 2
- thiamine diphosphate biosynthesis II (Bacillus): 2, 2
- fatty acid biosynthesis initiation I: 2, 2
- palmitoleate biosynthesis I (from (5Z)-dodec-5-enoate): 2, 1
- CMP-legionaminate biosynthesis II: 2, 2
- 8-amino-7-oxononanoate biosynthesis I: 2, 2
- reductive monocarboxylic acid cycle: 2, 2
- glycine cleavage: 2, 2
- phosphatidylcholine acyl editing: 2, 2
- streptomycin biosynthesis: 2, 2
- 2-aminoethylphosphonate degradation I: 2, 2
- glutathione-mediated detoxification II: 2, 3
- pyridine nucleotide cycling (plants): 2, 2
- trans-zeatin biosynthesis: 2, 1
- N-end rule pathway I (prokaryotic): 2, 1
- queuosine biosynthesis: 2, 3
- peptidoglycan biosynthesis II (staphylococci): 2, 1
- NAD/NADH phosphorylation and dephosphorylation: 2, 5
- NADH to cytochrome bd oxidase electron transfer I: 2, 6
- L-lyxose degradation: 2, 2
- shinorine biosynthesis: 2, 1
- Arg/N-end rule pathway (eukaryotic): 2, 1
- D-xylose degradation I: 2, 2
- teichuronic acid biosynthesis (B. subtilis 168): 2, 2
- UDP-N-acetyl-alpha-D-mannosaminouronate biosynthesis: 2, 2
- NAD biosynthesis from 2-amino-3-carboxymuconate semialdehyde: 2, 2
- L-arginine degradation VI (arginase 2 pathway): 2, 2
- L-ornithine degradation II (Stickland reaction): 2, 2
- L-proline biosynthesis II (from arginine): 2, 2
- glycogen biosynthesis III (from alpha-maltose 1-phosphate): 2, 2
- trehalose biosynthesis I: 2, 1
- L-cysteine biosynthesis IX (Trichomonas vaginalis): 2, 2
- thiamine salvage II: 2, 2
- D-galactosamine and N-acetyl-D-galactosamine degradation: 2, 2
- N-acetyl-D-galactosamine degradation: 2, 2
- galactitol degradation: 2, 2
- lactose and galactose degradation I: 2, 2
- chitin biosynthesis: 2, 2
- starch biosynthesis: 2, 2
- sucrose degradation II (sucrose synthase): 2, 2
- sucrose degradation IV (sucrose phosphorylase): 2, 2
- peptidoglycan biosynthesis I (meso-diaminopimelate containing): 2, 2
- beta-1,4-D-mannosyl-N-acetyl-D-glucosamine degradation: 2, 3
- coenzyme A biosynthesis II (eukaryotic): 2, 2
- NAD salvage pathway II (PNC IV cycle): 2, 2
- hydrogen sulfide biosynthesis II (mammalian): 1, 1
- L-lactaldehyde degradation (anaerobic): 1, 1
- L-lactaldehyde degradation (aerobic): 1, 1
- L-rhamnose degradation II: 1, 1
- lactate biosynthesis (archaea): 1, 1
- methylglyoxal degradation V: 1, 1
- GDP-6-deoxy-D-altro-heptose biosynthesis: 1, 2
- butanol and isobutanol biosynthesis (engineered): 1, 1
- pyruvate fermentation to butanol II (engineered): 1, 1
- Kdo transfer to lipid IVA II: 1, 1
- 2,3-dihydroxybenzoate biosynthesis: 1, 1
- salicylate biosynthesis I: 1, 1
- L-galactose degradation: 1, 1
- bacimethrin and bacimethrin pyrophosphate biosynthesis: 1, 1
- L-serine biosynthesis II: 1, 1
- L-methionine biosynthesis III: 1, 2
- L-methionine salvage from L-homocysteine: 1, 2
- 3,8-divinyl-chlorophyllide a biosynthesis II (anaerobic): 1, 1
- heme b biosynthesis II (anaerobic): 1, 1
- guanine and guanosine salvage II: 1, 1
- 6-hydroxymethyl-dihydropterin diphosphate biosynthesis III (Chlamydia): 1, 2
- 6-hydroxymethyl-dihydropterin diphosphate biosynthesis I: 1, 1
- 6-hydroxymethyl-dihydropterin diphosphate biosynthesis IV (Plasmodium): 1, 1
- drosopterin and aurodrosopterin biosynthesis: 1, 1
- erythro-tetrahydrobiopterin biosynthesis I: 1, 1
- erythro-tetrahydrobiopterin biosynthesis II: 1, 1
- tetrahydromonapterin biosynthesis: 1, 1
- threo-tetrahydrobiopterin biosynthesis: 1, 1
- tRNA-uridine 2-thiolation (yeast mitochondria): 1, 1
- (3R)-linalool biosynthesis: 1, 1
- (3S)-linalool biosynthesis: 1, 1
- geranyl diphosphate biosynthesis: 1, 1
- ipsdienol biosynthesis: 1, 1
- linalool biosynthesis I: 1, 1
- mono-trans, poly-cis decaprenyl phosphate biosynthesis: 1, 1
- viridicatumtoxin biosynthesis: 1, 1
- methylglyoxal degradation I: 1, 1
- glycine betaine degradation II (mammalian): 1, 1
- glycine biosynthesis I: 1, 1
- rhizocticin A and B biosynthesis: 1, 2
- glycerol degradation I: 1, 1
- L-glutamate biosynthesis III: 1, 3
- nitrate reduction V (assimilatory): 1, 3
- nitrate reduction VI (assimilatory): 1, 3
- GABA shunt: 1, 1
- L-glutamate degradation IV: 1, 1
- L-glutamate degradation IX (via 4-aminobutanoate): 1, 1
- L-glutamine degradation I: 1, 3
- L-glutamate biosynthesis IV: 1, 1
- ammonia assimilation cycle I: 1, 1
- 4,4'-disulfanediyldibutanoate degradation: 1, 1
- beta-D-glucuronide and D-glucuronate degradation: 1, 1
- chitin degradation I (archaea): 1, 2
- trehalose degradation I (low osmolarity): 1, 1
- trehalose degradation II (cytosolic): 1, 1
- trehalose degradation IV: 1, 1
- 2-O-alpha-mannosyl-D-glycerate degradation: 1, 1
- D-galactarate degradation I: 1, 1
- D-glucarate degradation I: 1, 1
- glycolate and glyoxylate degradation I: 1, 1
- GDP-6-deoxy-D-talose biosynthesis: 1, 1
- GDP-D-rhamnose biosynthesis: 1, 1
- GDP-L-colitose biosynthesis: 1, 1
- GDP-L-fucose biosynthesis I (from GDP-D-mannose): 1, 1
- GDP-mycosamine biosynthesis: 1, 1
- L-galactonate degradation: 1, 1
- anhydromuropeptides recycling II: 1, 1
- CO2 fixation into oxaloacetate (anaplerotic): 1, 1
- cyanate degradation: 1, 1
- O-antigen building blocks biosynthesis (E. coli): 1, 1
- UDP-alpha-D-galactofuranose biosynthesis: 1, 1
- pectin degradation II: 1, 1
- protein O-[N-acetyl]-glucosylation: 1, 1
- guanosine nucleotides degradation III: 1, 1
- D-serine degradation: 1, 1
- L-cysteine degradation II: 1, 1
- L-methionine biosynthesis II (plants): 1, 1
- L-serine degradation: 1, 1
- L-tryptophan degradation II (via pyruvate): 1, 1
- felinine and 3-methyl-3-sulfanylbutan-1-ol biosynthesis: 1, 1
- L-cysteine biosynthesis III (from L-homocysteine): 1, 1
- L-methionine degradation II: 1, 1
- L-threonine degradation I: 1, 1
- hypoglycin biosynthesis: 1, 1
- fucose degradation: 1, 1
- FR-900098 and FR-33289 antibiotics biosynthesis: 1, 1
- detoxification of reactive carbonyls in chloroplasts: 1, 2
- methylglyoxal degradation III: 1, 2
- brassicicene C biosynthesis: 1, 1
- fusicoccin A biosynthesis: 1, 1
- geranylgeranyl diphosphate biosynthesis: 1, 1
- ophiobolin F biosynthesis: 1, 1
- paspaline biosynthesis: 1, 1
- plaunotol biosynthesis: 1, 1
- D-allose degradation: 1, 1
- pyrimidine deoxyribonucleotides dephosphorylation: 1, 1
- DIBOA-glucoside biosynthesis: 1, 1
- demethylmenaquinol-8 biosynthesis I: 1, 1
- vancomycin resistance I: 1, 1
- CMP-pseudaminate biosynthesis: 1, 3
- superpathway of UDP-N-acetylglucosamine-derived O-antigen building blocks biosynthesis: 1, 3
- guanosine deoxyribonucleotides de novo biosynthesis I: 1, 2
- guanosine deoxyribonucleotides de novo biosynthesis II: 1, 2
- 2'-deoxy-alpha-D-ribose 1-phosphate degradation: 1, 1
- alginate degradation: 1, 3
- D-arabinose degradation II: 1, 1
- adenosine deoxyribonucleotides de novo biosynthesis: 1, 1
- adenosine deoxyribonucleotides de novo biosynthesis II: 1, 1
- N6-L-threonylcarbamoyladenosine37-modified tRNA biosynthesis: 1, 1
- UTP and CTP dephosphorylation I: 1, 1
- UTP and CTP dephosphorylation II: 1, 1
- L-phenylalanine biosynthesis II: 1, 1
- L-tyrosine biosynthesis I: 1, 1
- L-tyrosine biosynthesis II: 1, 1
- L-tyrosine biosynthesis III: 1, 1
- bile acids degradation: 1, 1
- glycocholate metabolism (bacteria): 1, 1
- choline-O-sulfate degradation: 1, 1
- type I lipoteichoic acid biosynthesis (S. aureus): 1, 1
- tunicamycin biosynthesis: 1, 1
- cardiolipin biosynthesis I: 1, 1
- lactose degradation III: 1, 6
- L-glutamate degradation II: 1, 1
- L-asparagine degradation I: 1, 2
- L-asparagine degradation III (mammalian): 1, 2
- superpathway of L-aspartate and L-asparagine biosynthesis: 1, 2
- L-asparagine biosynthesis II: 1, 2
- nitric oxide biosynthesis II (mammals): 1, 1
- urea cycle: 1, 1
- L-arginine degradation III (arginine decarboxylase/agmatinase pathway): 1, 1
- arginine dependent acid resistance: 1, 1
- putrescine biosynthesis I: 1, 1
- putrescine biosynthesis IV: 1, 1
- spermidine biosynthesis III: 1, 1
- 4-hydroxy-2(1H)-quinolone biosynthesis: 1, 3
- acridone alkaloid biosynthesis: 1, 3
- superpathway of dTDP-glucose-derived O-antigen building blocks biosynthesis: 1, 1
- adenosine nucleotides degradation III: 1, 1
- melibiose degradation: 1, 1
- L-alanine biosynthesis I: 1, 1
- L-alanine degradation I: 1, 1
- L-alanine degradation IV: 1, 1
- L-alanine biosynthesis II: 1, 1
- L-alanine degradation III: 1, 1
- L-threonine degradation II: 1, 1
- menaquinol-8 biosynthesis: 1, 1
- (aminomethyl)phosphonate degradation: 1, 1
- adenine and adenosine salvage I: 1, 1
- adenine and adenosine salvage II: 1, 1
- glyphosate degradation III: 1, 1
- fatty acid beta-oxidation (peroxisome, yeast): 1, 4
- fatty acid beta-oxidation I: 1, 4
- fatty acid beta-oxidation II (peroxisome): 1, 4
- fatty acid beta-oxidation VI (peroxisome): 1, 4
- N-acetylneuraminate and N-acetylmannosamine degradation I: 1, 1
- N-acetylneuraminate and N-acetylmannosamine degradation II: 1, 1
- L-homocysteine biosynthesis: 1, 2
- pyruvate fermentation to (R)-acetoin I: 1, 1
- pyruvate fermentation to (R)-acetoin II: 1, 1
- pyruvate fermentation to (S)-acetoin: 1, 1
- protein N-glycosylation (bacterial): 1, 1
- glycine degradation (Stickland reaction): 1, 1
- 8-amino-7-oxononanoate biosynthesis III: 1, 2
- lipoate biosynthesis and incorporation II: 1, 1
- lipoate biosynthesis and incorporation III (Bacillus): 1, 1
- UDP-2,3-diacetamido-2,3-dideoxy-alpha-D-mannuronate biosynthesis: 1, 1
- S-methyl-5-thio-alpha-D-ribose 1-phosphate degradation I: 1, 1
- nicotine degradation I (pyridine pathway): 1, 1
- lipoprotein posttranslational modification: 1, 1
- triclosan resistance: 1, 1
- octaprenyl diphosphate biosynthesis: 1, 1
- uracil degradation III: 1, 1
- D-xylose degradation IV: 1, 1
- aminopropanol phosphate biosynthesis I: 1, 1
- fatty acid elongation -- saturated: 1, 1
- methanogenesis from trimethylamine: 1, 1
- NADH repair: 1, 1
- androstenedione degradation: 1, 1
- pyruvate decarboxylation to acetyl CoA: 1, 1
- chitin degradation II (Vibrio): 1, 7
- thiamine diphosphate biosynthesis III (Staphylococcus): 1, 1
- methylthiopropanoate degradation I (cleavage): 1, 1
- xyloglucan degradation II (exoglucanase): 1, 3
- (5Z)-dodecenoate biosynthesis I: 1, 3
- (5Z)-dodecenoate biosynthesis II: 1, 3
- fatty acid biosynthesis (plant mitochondria): 1, 1
- tRNA-uridine 2-thiolation (thermophilic bacteria): 1, 1
- rhamnogalacturonan type I degradation II (bacteria): 1, 1
- L-glutamate degradation VII (to butanoate): 1, 1
- isopropanol biosynthesis (engineered): 1, 1
- pyruvate fermentation to acetate I: 1, 1
- pyruvate fermentation to acetate III: 1, 1
- pyruvate fermentation to acetate VI: 1, 1
- pyruvate fermentation to acetate VII: 1, 1
- pyruvate fermentation to acetone: 1, 1
- pyruvate fermentation to ethanol III: 1, 1
- pyruvate fermentation to hexanol (engineered): 1, 1
- glycine biosynthesis II: 1, 1
- methanogenesis from dimethylamine: 1, 1
- methanofuran biosynthesis: 1, 1
- thioredoxin pathway: 1, 1
- 3-dehydroquinate biosynthesis I: 1, 1
- gallate biosynthesis: 1, 1
- quinate degradation I: 1, 1
- quinate degradation II: 1, 1
- D-arabinose degradation III: 1, 1
- D-galactarate degradation II: 1, 1
- D-galacturonate degradation II: 1, 1
- D-glucarate degradation II: 1, 1
- D-glucuronate degradation II: 1, 1
- D-xylose degradation III: 1, 1
- D-xylose degradation V: 1, 1
- trans-4-hydroxy-L-proline degradation II: 1, 1
- biotin biosynthesis from 8-amino-7-oxononanoate II: 1, 1
- alkane biosynthesis II: 1, 1
- long chain fatty acid ester synthesis (engineered): 1, 1
- long-chain fatty acid activation: 1, 1
- wax esters biosynthesis II: 1, 1
- alpha-dystroglycan glycosylation: 1, 1
- acetan biosynthesis: 1, 3
- xanthan biosynthesis: 1, 3
- juvenile hormone III biosynthesis I: 1, 1
- 2-aminoethylphosphonate degradation II: 1, 1
- gliotoxin biosynthesis: 1, 2
- sulfur reduction III: 1, 1
- arsenate detoxification I (glutaredoxin): 1, 1
- tetrapyrrole biosynthesis I (from glutamate): 1, 1
- L-selenocysteine biosynthesis I (bacteria): 1, 1
- L-selenocysteine biosynthesis II (archaea and eukaryotes): 1, 1
- gamma-glutamyl cycle: 1, 3
- glutathione degradation (DUG pathway - yeast): 1, 3
- glutaminyl-tRNAgln biosynthesis via transamidation: 1, 1
- (R)- and (S)-3-hydroxybutanoate biosynthesis (engineered): 1, 1
- acetyl-CoA fermentation to butanoate II: 1, 1
- ethylmalonyl-CoA pathway: 1, 1
- polyhydroxybutanoate biosynthesis: 1, 1
- NAD salvage pathway III (to nicotinamide riboside): 1, 1
- methanogenesis from methylamine: 1, 1
- limonene degradation III (to perillate): 1, 9
- phosphatidylcholine biosynthesis VII: 1, 1
- cis-zeatin biosynthesis: 1, 1
- L-homomethionine biosynthesis: 1, 1
- ubiquinol-8 biosynthesis (eukaryotic): 1, 1
- ubiquinol-8 biosynthesis (prokaryotic): 1, 1
- vancomycin resistance II: 1, 1
- 3-methylbutanol biosynthesis (engineered): 1, 1
- L-leucine biosynthesis: 1, 1
- Fe(II) oxidation: 1, 4
- NADH to cytochrome bo oxidase electron transfer I: 1, 4
- aerobic respiration I (cytochrome c): 1, 4
- aerobic respiration III (alternative oxidase pathway): 1, 4
- L-glutamate degradation V (via hydroxyglutarate): 1, 2
- pyruvate fermentation to opines: 1, 1
- arsenate detoxification III (mycothiol): 1, 1
- pyruvate fermentation to acetate V: 1, 1
- superpathway of glycolysis, pyruvate dehydrogenase, TCA, and glyoxylate bypass: 1, 1
- L-glutamate biosynthesis I: 1, 2
- L-glutamine degradation II: 1, 2
- arsenate detoxification II (glutaredoxin): 1, 1
- ATP biosynthesis: 1, 5
- adenosylcobalamin salvage from cobalamin: 1, 1
- cobalamin salvage (eukaryotic): 1, 1
- 5-hydroxybenzimidazolyl adenosylcobamide biosynthesis from adenosylcobinamide-GDP: 1, 1
- L-asparagine biosynthesis I: 1, 1
- retinol biosynthesis: 1, 1
- the visual cycle I (vertebrates): 1, 1
- L-phenylalanine degradation IV (mammalian, via side chain): 1, 2
- penicillin G and penicillin V biosynthesis: 1, 2
- phenylacetate degradation I (aerobic): 1, 2
- phenylacetate degradation II (anaerobic): 1, 2
- NADH to dimethyl sulfoxide electron transfer: 1, 1
- NADH to fumarate electron transfer: 1, 1
- NADH to hydrogen peroxide electron transfer: 1, 1
- NADH to trimethylamine N-oxide electron transfer: 1, 1
- nitrate reduction VIII (dissimilatory): 1, 1
- alginate biosynthesis II (bacterial): 1, 1
- phosphatidylinositol mannoside biosynthesis: 1, 1
- NADH to cytochrome bd oxidase electron transfer II: 1, 2
- pyruvate to cytochrome bd oxidase electron transfer: 1, 2
- succinate to cytochrome bd oxidase electron transfer: 1, 2
- 5-nitroanthranilate degradation: 1, 1
- gentisate degradation I: 1, 1
- L-ascorbate degradation I (bacterial, anaerobic): 1, 1
- L-ascorbate degradation II (bacterial, aerobic): 1, 1
- 5,6-dimethylbenzimidazole biosynthesis I (aerobic): 1, 1
- roseoflavin biosynthesis: 1, 1
- oleandomycin activation/inactivation: 1, 4
- D-arabitol degradation: 1, 1
- xylitol degradation: 1, 1
- xanthine and xanthosine salvage: 1, 1
- UDP-alpha-D-glucuronate biosynthesis (from UDP-glucose): 1, 1
- UDP-alpha-D-galactose biosynthesis: 1, 1
- colanic acid building blocks biosynthesis: 1, 1
- UDP-N-acetyl-D-galactosamine biosynthesis I: 1, 1
- UDP-alpha-D-xylose biosynthesis: 1, 1
- propane degradation I: 1, 1
- propane degradation II: 1, 1
- rutin degradation: 1, 1
- pyruvate fermentation to ethanol I: 1, 1
- Methanobacterium thermoautotrophicum biosynthetic metabolism: 1, 3
- trehalose biosynthesis II: 1, 1
- trehalose biosynthesis III: 1, 1
- 4-amino-2-methyl-5-diphosphomethylpyrimidine biosynthesis: 1, 1
- PRPP biosynthesis: 1, 1
- L-threonine biosynthesis: 1, 1
- L-threonine degradation V: 1, 1
- allopregnanolone biosynthesis: 1, 1
- cardenolide biosynthesis: 1, 1
- thiamine diphosphate biosynthesis IV (eukaryotes): 1, 1
- thiamine formation from pyrithiamine and oxythiamine (yeast): 1, 1
- thiamine salvage IV (yeast): 1, 1
- thiamine diphosphate biosynthesis I (E. coli): 1, 1
- thiamine salvage I: 1, 1
- p-HBAD biosynthesis: 1, 1
- dimycocerosyl triglycosyl phenolphthiocerol biosynthesis: 1, 1
- ethylene biosynthesis III (microbes): 1, 1
- reactive oxygen species degradation: 1, 1
- superoxide radicals degradation: 1, 1
- UDP-alpha-D-glucose biosynthesis I: 1, 1
- glycogen biosynthesis I (from ADP-D-Glucose): 1, 1
- glycogen degradation II: 1, 1
- starch degradation III: 1, 1
- starch degradation V: 1, 1
- assimilatory sulfate reduction II: 1, 3
- assimilatory sulfate reduction III: 1, 3
- dissimilatory sulfate reduction I (to hydrogen sufide)): 1, 3
- dissimilatory sulfate reduction II (to thiosulfate): 1, 3
- sulfite oxidation III: 1, 3
- sulfoacetaldehyde degradation I: 1, 1
- sulfolactate degradation II: 1, 1
- D-sorbitol biosynthesis I: 1, 1
- sucrose biosynthesis III: 1, 1
- 4-aminobenzoate biosynthesis: 1, 1
- D-cycloserine biosynthesis: 1, 1
- L-cysteine biosynthesis VII (from S-sulfo-L-cysteine): 1, 1
- seleno-amino acid biosynthesis (plants): 1, 1
- L-arginine degradation I (arginase pathway): 1, 1
- 2'-deoxymugineic acid phytosiderophore biosynthesis: 1, 1
- L-methionine degradation I (to L-homocysteine): 1, 1
- S-adenosyl-L-methionine biosynthesis: 1, 1
- S-adenosyl-L-methionine cycle II: 1, 1
- ethylene biosynthesis I (plants): 1, 1
- omega-sulfo-II-dihydromenaquinone-9 biosynthesis: 1, 1
- aliphatic glucosinolate biosynthesis, side chain elongation cycle: 1, 1
- NAD salvage pathway I (PNC VI cycle): 1, 1
- NAD salvage pathway V (PNC V cycle): 1, 1
- NAD phosphorylation and dephosphorylation: 1, 1
- NAD phosphorylation and transhydrogenation: 1, 1
- NAD/NADP-NADH/NADPH mitochondrial interconversion (yeast): 1, 1
- N-acetylglucosamine degradation II: 1, 1
- 1D-myo-inositol hexakisphosphate biosynthesis III (Spirodela polyrrhiza): 1, 1
- 1D-myo-inositol hexakisphosphate biosynthesis IV (Dictyostelium): 1, 1
- di-myo-inositol phosphate biosynthesis: 1, 1
- mycothiol biosynthesis: 1, 1
- myo-inositol biosynthesis: 1, 1
- phosphatidylinositol biosynthesis I (bacteria): 1, 1
- S-methyl-5'-thioadenosine degradation I: 1, 1
- S-methyl-5'-thioadenosine degradation IV: 1, 1
- crotonyl-CoA/ethylmalonyl-CoA/hydroxybutyryl-CoA cycle (engineered): 1, 2
- heparan sulfate degradation: 1, 3
- methanol oxidation to carbon dioxide: 1, 1
- methanol oxidation to formaldehyde II: 1, 1
- ulvan degradation: 1, 3
- heparin degradation: 1, 3
- D-mannose degradation: 1, 2
- mannitol biosynthesis: 1, 2
- mannitol degradation II: 1, 2
- L-aspartate degradation II: 1, 2
- androgen biosynthesis: 1, 1